Model Exported from COBRA Toolbox (emilpaulitz/PCM): MetaCyc:D-galactose degradation I (Leloir pathway)
Organism: an organism or community that the file does not name
10 reactions and 2 genes.

- beta-D-glucose 6-phosphate -> Glucose 1-phosphate in the chloroplast. Phosphoglucomutase (EC 5.4.2.2), encoded by ATBay_0_5G50540.
- Glucose 1-phosphate -> beta-D-glucose 6-phosphate in the chloroplast. Phosphoglucomutase (reversible) (EC 5.4.2.2), encoded by ATBay_0_5G50540.
- UDP-alpha-D-galactose + 2 H+, proton + Glucose 1-phosphate -> UDP-Glucose + alpha-D-Galactose 1-phosphate in the chloroplast. UDP-glucose:alpha-D-galactose-1-phosphate uridylyltransferase (reversible), no gene assigned. Evidence and GPR from Uniprot or BRENDA
- UDP-Glucose + alpha-D-Galactose 1-phosphate -> UDP-alpha-D-galactose + 2 H+, proton + Glucose 1-phosphate in the chloroplast. UDP-glucose:alpha-D-galactose-1-phosphate uridylyltransferase, no gene assigned. Evidence and GPR from Uniprot or BRENDA
- UDP-alpha-D-galactose -> UDP-Glucose in the chloroplast. UDPG epimerase (reversible) (EC 5.1.3.2), encoded by ATBay_0_2G38320.
- UDP-Glucose -> UDP-alpha-D-galactose in the chloroplast. UDPG epimerase (EC 5.1.3.2), encoded by ATBay_0_2G38320.
- Adenosine 5-triphosphate + H+, proton + alpha-D-Galactose -> Adenosine 5-diphosphate + alpha-D-Galactose 1-phosphate in the chloroplast. ATP:alpha-D-galactose 1-phosphotransferase, no gene assigned. Evidence and GPR from Uniprot or BRENDA
- Adenosine 5-diphosphate + alpha-D-Galactose 1-phosphate -> Adenosine 5-triphosphate + H+, proton + alpha-D-Galactose in the chloroplast. ATP:alpha-D-galactose 1-phosphotransferase (reversible), no gene assigned. Evidence and GPR from Uniprot or BRENDA
- 2 H+, proton + Glucose 1-phosphate -> D-Glucose 6-phosphate in the chloroplast. alpha-D-glucose 1,6-phosphomutase (EC 5.4.2.2), encoded by ATBay_0_5G50540.
- D-Glucose 6-phosphate -> 2 H+, proton + Glucose 1-phosphate in the chloroplast. alpha-D-glucose 1,6-phosphomutase (reversible) (EC 5.4.2.2), encoded by ATBay_0_5G50540.